One subsystem of AGORA 1.03 Geobacillus vulcani PSS1, a genome-scale metabolic model of Geobacillus vulcani PSS1: 4 reactions and 10 genes.

1. FMN-dependent monooxygenase taurine
   Reduced FMN + O2 + Taurine → Aminoacetaldehyde + FMN + H2O + H+ + Sulfite  (cytosol)
   Genes: g.241237.CDS.1865 or g.241237.CDS.1432

2. Thiosulfate thiol sulfurtransferase
   2 Reduced glutathione + thiosulfate(2-) ⇌ Oxidized glutathione + Hydrogen sulfide + Sulfite  (cytosol)
   Genes: g.241237.CDS.2831 or g.241237.CDS.2422 or g.241237.CDS.1895

3. AMP,sulfite:thioredoxin-disulfide oxidoreductase(adenosine-5-phosphosulfate-forming)
   H2O + Phosphoadenosine phosphosulfate + Reduced thioredoxin → AMP + 2 H+ + phosphate + Sulfite + Oxidized thioredoxin  (cytosol)
   Genes: g.241237.CDS.579 and g.241237.CDS.579

4. Thioredoxin reductase (EC 1.8.1.9)
   H+ + NADPH + Oxidized thioredoxin ⇌ NADP+ + Reduced thioredoxin  (cytosol)
   Genes: g.241237.CDS.1658 or g.241237.CDS.1267 or g.241237.CDS.2269 or g.241237.CDS.1561

Subsystem: Sulfur metabolism